output_pathwaytools_LF82 (PaulineGHG/aucomana): sucrose degradation IV (sucrose phosphorylase)
Organism: an organism or community that the file does not name
3 reactions and 3 genes.

1. sucrose phosphorylase (SUCROSE-PHOSPHORYLASE-RXN)
   sucrose + phosphate => β-D-fructofuranose + α-D-glucopyranose 1-phosphate  (cytosol)
   Genes: LF82_2769

2. Phosphoglucomutase (PHOSPHOGLUCMUT-RXN)
   α-D-glucopyranose 1-phosphate <=> D-glucopyranose 6-phosphate  (cytosol)
   Genes: LF82_1632

3. glucose-6-phosphate isomerase (PGLUCISOM-RXN)
   D-glucopyranose 6-phosphate <=> β-D-fructofuranose 6-phosphate  (cytosol)
   Genes: LF82_1629

Genes: LF82_1629, LF82_1632, LF82_2769